One subsystem of model_modified (SysBioChalmers/EnzymeConstrained_humanModels), a genome-scale metabolic model of Homo sapiens: 32 reactions and 39 genes.

1. Prostaglandin-Endoperoxide Synthase, EC 1.14.99.1
   arachidonate + 2 O2 → prostaglandin G2  (endoplasmic reticulum)
   Genes: PTGS2 or PTGS1

2. Prostaglandin-Endoperoxide Synthase, EC 1.14.99.1
   2 H+ + prostaglandin G2 → H2O + prostaglandin H2  (endoplasmic reticulum)
   Genes: PTGS2 or PTGS1

3. HMR_1308, EC 5.3.99.4
   prostaglandin H2 → prostaglandin I2  (endoplasmic reticulum)
   Genes: PTGIS

4. HMR_1313, EC 5.3.99.5
   prostaglandin H2 → thromboxane A2  (endoplasmic reticulum)
   Genes: TBXAS1

5. HMR 1317
   11-dehydro-thromboxane B2 + H+ + NADH ⇌ NAD+ + thromboxane B2  (cytosol)

6. HMR 1321, EC 4.2.1.-
   H2O + prostaglandin A2 ⇌ prostaglandin E2  (cytosol)
   Genes: RPP14 or SCARF2

7. HMR_1339, EC 5.3.99.5
   12(S)-HHT + malonic-dialdehyde ⇌ prostaglandin H2  (cytosol)
   Genes: TBXAS1

8. HMR_1312, EC 5.3.99.3
   prostaglandin H2 → prostaglandin E2  (cytosol)
   Genes: PTGES3 or PTGES2 or PTGES

9. HMR_1330, EC 5.3.99.2
   prostaglandin H2 → prostaglandin D2  (cytosol)
   Genes: PTGDS or HPGDS

10. (5Z, 13E)- (15S)-9Alpha, 11Alpha, 15-Trihydroxyprosta-5, 13-Dienoate:NADP+ 11-Oxidoreductase, EC 1.1.1.188
   H+ + NADPH + prostaglandin D2 ⇌ NADP+ + prostaglandin F2alpha  (cytosol)
   Genes: AKR1C3

11. HMR 1325, EC 1.1.1.188
   NAD+ + prostaglandin F2alpha → H+ + NADH + prostaglandin H2  (cytosol)
   Genes: AKR1C3

12. HMR_1326, EC 1.1.1.188
   NADP+ + prostaglandin F2alpha → H+ + NADPH + prostaglandin H2  (cytosol)
   Genes: AKR1C3

13. HMR_1327, EC 1.1.1.184, 1.1.1.189
   NADP+ + prostaglandin F2alpha → H+ + NADPH + prostaglandin E2  (cytosol)
   Genes: DHRS4 or CBR1 or CBR3 or AKR1C3

14. HMR 1332
   H2O + prostaglandin J2 ⇌ prostaglandin D2  (cytosol)

15. HMR_1344, EC 1.1.1.141
   15-oxo-prostaglandin E2-glyceryl ester + H+ + NADPH ⇌ NADP+ + prostaglandin-PGE2-glyceryl ester  (cytosol)
   Genes: HPGD

16. HMR_1347, EC 3.5.1.99
   2-arachidonoylglycerol + H2O ⇌ arachidonate + glycerol  (cytosol)
   Genes: FAAH

17. HMR_1346, EC 3.5.1.99
   arachidonate + ethanolamine → anandamide + H2O  (cytosol)
   Genes: FAAH

18. HMR_1350, EC 1.14.99.1
   2-arachidonoylglycerol + O2 → 12-hydroperoxyeicosatetraenoate-glyceryl-ester  (cytosol)
   Genes: PTGS2 or PTGS1

19. HMR_1370, EC 2.5.1.18
   GSH + prostaglandin A2 ⇌ S-(PGA2)-glutathione  (cytosol)
   Genes: MGST1 or GSTO2 or GSTP1 or MGST2 or GSTT2 or GSTZ1 or GSTT2B or GSTM1 or GSTM5 or GSTM3 or MGST3 or PTGES or GSTO1 or HPGDS or GSTM4 or GSTA4 or GSTA3 or GSTA5 or GSTK1 or GSTM2 or GSTA1 or GSTA2

20. HMR_1375
   15-deoxy-prostaglandin J2 + H2O ⇌ prostaglandin J2  (cytosol)

21. HMR_1367, EC 1.1.1.188, 2.5.1.18
   GSH + prostaglandin J2 ⇌ S-(PGJ2)-glutathione  (cytosol)
   Genes: MGST1 or GSTO2 or GSTP1 or MGST2 or GSTT2 or GSTZ1 or GSTT2B or GSTM1 or GSTM5 or GSTM3 or MGST3 or PTGES or GSTO1 or HPGDS or GSTM4 or GSTA4 or GSTA3 or GSTA5 or AKR1C3 or GSTK1 or GSTM2 or GSTA1 or GSTA2

22. HMR_1379, EC 2.5.1.18
   delta-12-prostaglandin J2 + GSH ⇌ S-(9-deoxy-delta9,12-PGD2)-glutathione  (cytosol)
   Genes: MGST1 or GSTO2 or GSTP1 or MGST2 or GSTT2 or GSTZ1 or GSTT2B or GSTM1 or GSTM5 or GSTM3 or MGST3 or PTGES or GSTO1 or HPGDS or GSTM4 or GSTA4 or GSTA3 or GSTA5 or GSTK1 or GSTM2 or GSTA1 or GSTA2

23. HMR_1382, EC 1.1.1.188
   H+ + NADPH + S-(9-deoxy-delta9,12-PGD2)-glutathione ⇌ NADP+ + S-(11-OH-9-deoxy-delta9,12-PGD2)-glutathione  (cytosol)
   Genes: AKR1C3

24. HMR_1384, EC 2.5.1.18
   9-deoxy-delta12-PGD2 + GSH ⇌ S-(9-deoxy-delta12-PGD2)-glutathione  (cytosol)
   Genes: MGST1 or GSTO2 or GSTP1 or MGST2 or GSTT2 or GSTZ1 or GSTT2B or GSTM1 or GSTM5 or GSTM3 or MGST3 or PTGES or GSTO1 or HPGDS or GSTM4 or GSTA4 or GSTA3 or GSTA5 or GSTK1 or GSTM2 or GSTA1 or GSTA2

25. HMR_1387, EC 1.1.1.188
   H+ + NADPH + S-(9-deoxy-delta12-PGD2)-glutathione ⇌ NADP+ + S-(11-hydroxy-9-deoxy-delta12-PGD2)-glutathione  (cytosol)
   Genes: AKR1C3

26. Arachidonate 15-Lipoxygenase, EC 1.13.11.33
   dihomo-gamma-linolenate + 2 O2 → 15-HpETrE  (cytosol)
   Genes: ALOX15 or ALOX15B

27. Prostaglandin-Endoperoxide Synthase, EC 1.14.99.1
   dihomo-gamma-linolenate + 2 O2 → prostaglandin G1  (cytosol)
   Genes: PTGS2 or PTGS1

28. HMR_1391, EC 1.14.99.1
   dihomo-gamma-linolenate + 2 O2 → prostaglandin G1  (endoplasmic reticulum)
   Genes: PTGS2 or PTGS1

29. HMR_1393, EC 1.14.99.1
   2 H+ + prostaglandin G1 ⇌ H2O + prostaglandin H1  (endoplasmic reticulum)
   Genes: PTGS2 or PTGS1

30. HMR_1395, EC 4.2.1.-
   H2O + prostaglandin A1 ⇌ prostaglandin E1  (cytosol)
   Genes: RPP14 or SCARF2

31. HMR_1394, EC 5.3.99.3
   prostaglandin E1 ⇌ prostaglandin H1  (cytosol)
   Genes: PTGES3 or PTGES2 or PTGES

32. HMR_1398, EC 2.5.1.18
   GSH + prostaglandin A1 ⇌ S-(PGA1)-glutathione  (cytosol)
   Genes: MGST1 or GSTO2 or GSTP1 or MGST2 or GSTT2 or GSTZ1 or GSTT2B or GSTM1 or GSTM5 or GSTM3 or MGST3 or PTGES or GSTO1 or HPGDS or GSTM4 or GSTA4 or GSTA3 or GSTA5 or GSTK1 or GSTM2 or GSTA1 or GSTA2

Subsystem: prostaglandin biosynthesis